# Cardiolipin Biosynthesis CL(a-13:0/a-15:0/i-24:0/a-25:0) (SMP0044276, PW045180)

Organism: Homo sapiens
Category: Disease

## Summary
Cardiolipin (CL) is an important component of the inner mitochondrial membrane where it constitutes about 20% of the total lipid composition. It is essential for the optimal function of numerous enzymes that are involved in mitochondrial energy metabolism. (Wikipedia) Cardiolipin biosynthesis occurs mainly in the mitochondria, but there also exists an alternative synthesis route for CDP-diacylglycerol that takes place in the endoplasmic reticulum. This second route may supplement this pathway. All membrane-localized enzymes are coloured dark green in the image. First, dihydroxyacetone phosphate (or glycerone phosphate) from glycolysis is used by the cytosolic enzyme glycerol-3-phosphate dehydrogenase [NAD(+)] to synthesize sn-glycerol 3-phosphate. Second, the mitochondrial outer membrane enzyme glycerol-3-phosphate acyltransferase esterifies an acyl-group to the sn-1 position of sn-glycerol 3-phosphate to form 1-acyl-sn-glycerol 3-phosphate (lysophosphatidic acid or LPA). Third, the enzyme 1-acyl-sn-glycerol-3-phosphate acyltransferase converts LPA into phosphatidic acid (PA or 1,2-diacyl-sn-glycerol 3-phosphate) by esterifying an acyl-group to the sn-2 position of the glycerol backbone. PA is then transferred to the inner mitochondrial membrane to continue cardiolipin synthesis. Fourth, magnesium-dependent phosphatidate cytidylyltransferase catalyzes the conversion of PA into CDP-diacylglycerol. Fifth, CDP-diacylglycerol--glycerol-3-phosphate 3-phosphatidyltransferase synthesizes phosphatidylglycerophosphate (PGP). Sixth, phosphatidylglycerophosphatase and protein-tyrosine phosphatase dephosphorylates PGP to form phosphatidylglycerol (PG). Last, cardiolipin synthase catalyzes the synthesis of cardiolipin by transferring a phosphatidyl group from a second CDP-diacylglycerol to PG. It requires a divalent metal cation cofactor. Newly synthesized cardiolipins undergo remodeling, a process carried out by the enzyme tafazzin. A mutated tafazzin gene disrupts this post-synthetic remodeling and causes Barth syndrome (BTHS), an X-linked human disease (PMID: 16973164). BTHS patients seem to lack acyl specificity and consequently, many potential cardiolipin species can exist (PMID: 16226238).

## Reactions
1. NADH + Dihydroxyacetone phosphate + Hydrogen Ion => NAD + Glycerol 3-phosphate; catalyst: Glycerol-3-phosphate dehydrogenase [NAD(+)], cytoplasmic (GPD1)
2. Anteisotridecanoyl-CoA + Glycerol 3-phosphate => Coenzyme A + LPA(a-13:0/0:0); catalyst: Glycerol-3-phosphate acyltransferase 1, mitochondrial (GPAM)
3. Anteisopentadecanoyl-CoA + LPA(a-13:0/0:0) => Coenzyme A + PA(a-13:0/a-15:0); catalyst: 1-acyl-sn-glycerol-3-phosphate acyltransferase epsilon (AGPAT5)
4. Cytidine triphosphate + PA(a-13:0/a-15:0) => CDP-DG(a-13:0/a-15:0) + Pyrophosphate; catalyst: Phosphatidate cytidylyltransferase 2 (CDS2); EC 2.7.7.41
5. CDP-DG(a-13:0/a-15:0) + Glycerol 3-phosphate => Cytidine monophosphate + PGP(a-13:0/a-15:0); catalyst: CDP-diacylglycerol--glycerol-3-phosphate 3-phosphatidyltransferase, mitochondrial (PGS1); EC 2.7.8.5
6. Water + PGP(a-13:0/a-15:0) => PG(a-13:0/a-15:0) + Phosphate; catalyst: Phosphatidylglycerophosphatase and protein-tyrosine phosphatase 1 (PTPMT1)
7. PG(a-13:0/a-15:0) + CDP-DG(i-24:0/a-25:0) => Cytidine monophosphate + CL(a-13:0/a-15:0/i-24:0/a-25:0); catalyst: Cardiolipin synthase (CRLS1)

## Linked pathways
Glycolysis via Dihydroxyacetone phosphate

## Proteins
Phosphatidate cytidylyltransferase 2 (CDS2, O95674); Cardiolipin synthase (CRLS1, Q9UJA2); CDP-diacylglycerol--glycerol-3-phosphate 3-phosphatidyltransferase, mitochondrial (PGS1, Q32NB8); Glycerol-3-phosphate acyltransferase 1, mitochondrial (GPAM, Q9HCL2); Glycerol-3-phosphate dehydrogenase [NAD(+)], cytoplasmic (GPD1, P21695); Phosphatidylglycerophosphatase and protein-tyrosine phosphatase 1 (PTPMT1, Q8WUK0); 1-acyl-sn-glycerol-3-phosphate acyltransferase epsilon (AGPAT5, Q9NUQ2)

## Metabolites
Anteisopentadecanoyl-CoA; Anteisotridecanoyl-CoA; CDP-DG(a-13:0/a-15:0); CDP-DG(i-24:0/a-25:0); CL(a-13:0/a-15:0/i-24:0/a-25:0); Coenzyme A; Cytidine monophosphate; Cytidine triphosphate; Dihydroxyacetone phosphate; Glycerol 3-phosphate; Hydrogen Ion; LPA(a-13:0/0:0); NAD; NADH; PA(a-13:0/a-15:0); PG(a-13:0/a-15:0); PGP(a-13:0/a-15:0); Phosphate; Pyrophosphate; Water

## References
PMID 16678169, PMID 21173190, PMID 22409430, PMID 18238778, PMID 16460752, PMID 24549054, PMID 7772607, PMID 14702039, PMID 17974005